fucose degradation in an organism or community that the file does not name
Subsystem of GCA_040096145.1 (dienerlab/2026_strain_course), a genome-scale metabolic model of an organism or community that the file does not name. It holds 3 reactions and 4 genes.

1. L-fucose aldose-ketose-isomerase, EC 5.3.1.3
   L-Fucose <-> L-Fuculose  (cytosol)
   Genes: JBBMFH010000006_1_33

2. ATP:L-fuculose 1-phosphotransferase, EC 2.7.1.51
   ATP + L-Fuculose -> H+ + ADP + L-Fuculose1-phosphate  (cytosol)
   Genes: JBBMFH010000006_1_34 or JBBMFH010000019_1_50

3. L-Fuculose-1-phosphate lactaldehyde-lyase, EC 4.1.2.17
   L-Fuculose1-phosphate <-> Glycerone-phosphate + L-Lactaldehyde  (cytosol)
   Genes: JBBMFH010000006_1_27

Genes: JBBMFH010000006_1_27, JBBMFH010000006_1_33, JBBMFH010000006_1_34, JBBMFH010000019_1_50